One subsystem of Path2Models BMID000000140666, a genome-scale metabolic model of Kribbella flavida (strain DSM 17836 / JCM 10339 / NBRC 14399): 1 reaction.
The model assigns no subsystems; reactions are grouped by the KEGG pathway of their KEGG reaction, so a group may be only a fragment of its pathway. Arrows are two-way because the pipeline did not curate directions.

reaction | equation | compartment | EC | gene rule | PMID
2-trans,6-trans-farnesol:NADP+ 1-oxidoreductase | H(+) + (2E,6E)-farnesal + NADPH ⇌ (2E,6E)-farnesol + NADP(+) | intracellular | 1.1.1.216 | - | -

Subsystem: Insect hormone biosynthesis